One subsystem of iHol (Cecilio8422/iHol_GSMM), a genome-scale metabolic model of an organism or community that the file does not name: 13 reactions and 13 genes.

1. homoserine dehydrogenase (NADPH), EC 1.1.1.3
   L-Homoserine + NADP+ <=> L-Aspartate 4-semialdehyde + H+ + NADPH  (boundary)
   Genes: RBRH_03674

2. aspartate-semialdehyde dehydrogenase, EC 1.2.1.11
   L-Aspartate 4-semialdehyde + NADP+ + Phosphate <=> 4-Phospho-L-aspartate + H+ + NADPH  (boundary)
   Genes: RBRH_00180

3. aspartate kinase, EC 2.7.2.4
   L-Aspartate + ATP <=> 4-Phospho-L-aspartate + ADP  (boundary)
   Genes: RBRH_03956

4. dihydrodipicolinate synthase
   L-Aspartate 4-semialdehyde + Pyruvate => 2,3-Dihydrodipicolinate + 2 H2O + H+  (boundary)
   Genes: RBRH_03860

5. dihydrodipicolinate reductase (NADPH), EC 1.3.1.26
   2,3-Dihydrodipicolinate + H+ + NADPH => NADP+ + 2,3,4,5-Tetrahydrodipicolinate  (boundary)
   Genes: RBRH_03182

6. tetrahydrodipicolinate succinylase, EC 2.3.1.117
   H2O + Succinyl-CoA + 2,3,4,5-Tetrahydrodipicolinate => CoA + N-Succinyl-2-L-amino-6-oxoheptanedioate  (boundary)
   Genes: RBRH_03589

7. succinyldiaminopimelate transaminase, EC 2.6.1.17
   2-Oxoglutarate + N-Succinyl-LL-2,6-diaminoheptanedioate <=> L-Glutamate + N-Succinyl-2-L-amino-6-oxoheptanedioate  (boundary)
   Genes: RBRH_00911 or RBRH_03588

8. homoserine kinase, EC 2.7.1.39
   ATP + L-Homoserine => ADP + H+ + O-Phospho-L-homoserine  (boundary)
   Genes: RBRH_01055

9. threonine synthase, EC 4.2.3.1
   H2O + O-Phospho-L-homoserine => Phosphate + L-Threonine  (boundary)
   Genes: RBRH_03673

10. succinyl-diaminopimelate desuccinylase, EC 3.5.1.18
   H2O + N-Succinyl-LL-2,6-diaminoheptanedioate => LL-2,6-Diaminoheptanedioate + Succinate  (boundary)
   Genes: RBRH_03591

11. diaminopimelate epimerase, EC 5.1.1.7
   LL-2,6-Diaminoheptanedioate <=> meso-2,6-Diaminoheptanedioate  (boundary)
   Genes: RBRH_03424

12. diaminopimelate decarboxylase, EC 4.1.1.20
   meso-2,6-Diaminoheptanedioate + H+ => CO2 + L-Lysine  (boundary)
   Genes: RBRH_02333

13. L-2-amino-3-oxobutanoate decarboxylation (spontaneous), EC 1.1.1.381
   L-2-Amino-3-oxobutanoate + H+ => Aminoacetone + CO2  (boundary)
   Genes: none (spontaneous)

Genes: RBRH_03674, RBRH_00180, RBRH_03182, RBRH_03589, RBRH_00911, RBRH_03588, RBRH_01055, RBRH_03956, RBRH_03591, RBRH_02333, RBRH_03860, RBRH_03673, RBRH_03424

Subsystem: Threonine and Lysine Metabolism